A KEGG organism pathway
Organism: Helicobacter pylori 908 (Prokaryotes > Bacteria > Campylobacterota > Helicobacter)
The steps and any description are KEGG's general ones. This genome's genes are matched to them by orthology.

Interactions and regulation (reference wiring, genes placed by orthology):
* Molybdate is linked to the complex of modC + modB + modA (relation type not given).
* L-Cystine is linked to the complex of hp908_0954 [tcyB] + hp908_0955 [tcyA] (relation type not given).
* Lipopolysaccharide is linked to the complex of hp908_0723 [lptB] + yjgP + hp908_1084 [lptF] (relation type not given).
* Betaine/Choline/L-Proline is linked to the complex of hp908_0834 [opuA] + proWX (relation type not given).
* D-Methionine is linked to the complex of metN + yaeE + hp908_1580 [metQ] (relation type not given).
* Dipeptide/Heme/5-Aminolevulinate is linked to the complex of dppF + dppD + dppC + dppB + hp908_0313 [dppA] (relation type not given).
* Phospholipid is linked to the complex of hp908_1447 [mlaF] + hp908_1448 [mlaE] + hp908_1446 [mlaD] (relation type not given).

Genes:
* modA (hp908_0467): Molybdenum ABC transporter [K02020]
* modB (hp908_0468): Molybdenum transport system permease protein [K02018]
* modC (hp908_0469): Molybdenum transport ATP-binding protein [K02017; EC 7.3.2.5]
* proWX (hp908_0833): Osmoprotection protein [K05845, K05846]
* hp908_0834: osmoprotection ATP-binding protein [K05847; EC 7.6.2.9]
* hp908_1446: ABC transporter periplasmic substrate-binding protein [K02067]
* hp908_1448: organic solvent resistant ABC transporter [K02066]
* hp908_1447: Methionine ABC transporter ATP-binding protein [K02065]
* hp908_0955: putative aminoacid ABC transporter [K02424]
* hp908_0954: Putative ABC-type amino-acid transporter [K10009]
* hp908_1580: Methionine ABC transporter substrate-binding protein [K02073]
* yaeE (hp908_1594): Methionine ABC transporter permease protein [K02072]
* metN (hp908_1593): Methionine import ATP-binding protein [K02071]
* hp908_0313: Dipeptide-binding ABCtransporter [K12368]
* dppB (hp908_0314): Dipeptide transport system permease protein [K12369]
* dppC (hp908_0315): Dipeptide transport system permease protein [K12370]
* dppD (hp908_0316): Dipeptide transport system permease protein [K12371]
* dppF (hp908_0317): Dipeptide transport system permease protein [K12372]
* oppA (hp908_1252): Oligopeptide ABC transporter [K13893]
* oppB (hp908_1251): Oligo peptide transport system permease protein [K13894]
* hp908_0264: ABC transporter permease [K13895]
* oppD (hp908_0263): oligo peptide transport ATP-binding protein [K13896]
* hp908_1084: integral membrane protein [K07091]
* yjgP (hp908_1483): Permease [K11720]
* hp908_0723: putative ATP-binding abc transporter [K06861; EC 7.5.2.5]
* ftsX (hp908_0762): Cell division protein [K09811]
* ftsE (hp908_0761): ATP-binding Cell division transporter [K09812]
* msbA (hp908_0379): multi-drug resistance protein [K11085; EC 7.5.2.6]

Name of this pathway: ABC transporters - Helicobacter pylori 908
KEGG pathway hpi02010
Class: Environmental Information Processing > Membrane transport

The ATP-binding cassette (ABC) transporters form one of the largest known protein families, and are widespread in bacteria, archaea, and eukaryotes. They couple ATP hydrolysis to active transport of a wide variety of substrates such as ions, sugars, lipids, sterols, peptides, proteins, and drugs. The structure of a prokaryotic ABC transporter usually consists of three components; typically two integral membrane proteins each having six transmembrane segments, two peripheral proteins that bind and hydrolyze ATP, and a periplasmic (or lipoprotein) substrate-binding protein. Many of the genes for the three components form operons as in fact observed in many bacterial and archaeal genomes. On the other hand, in a typical eukaryotic ABC transporter, the membrane spanning protein and the ATP-binding protein are fused, forming a multi-domain protein with the membrane-spanning domain (MSD) and the nucleotide-binding domain (NBD).
